iRH830_blood.smbl (St659/SodalisFBAEvolution): Methionine Metabolism
Organism: an organism or community that the file does not name
8 reactions.
The model file names no subsystems; reactions are grouped by the subsystem or pathway that their identifiers have in BiGG, VMH, KEGG or MetaCyc, so a group may be only a fragment of its pathway.

- S-Adenosyl-L-homocysteine + H2O => Adenine + S-Ribosyl-L-homocysteine in the cytosol. S-adenosylhomocysteine nucleosidase (EC 3.2.2.9), no gene assigned. Rhea http://identifiers.org/rhea/17808.
- S-Ribosyl-L-homocysteine => 4,5-dihydroxy-2,3-pentanedione + L-Homocysteine in the cytosol. S-ribosylhomocysteine cleavage enzyme (EC 4.4.1.21), no gene assigned. Rhea http://identifiers.org/rhea/17753.
- 5-Methyltetrahydrofolate + L-Homocysteine => H+ + L-Methionine + 5,6,7,8-Tetrahydrofolate in the cytosol. Methionine synthase (EC 2.1.1.13), no gene assigned. Rhea http://identifiers.org/rhea/11173.
- ATP C10H12N5O13P3 + H2O + L-Methionine => S-Adenosyl-L-methionine + Phosphate + Diphosphate in the cytosol. Methionine adenosyltransferase (EC 2.5.1.6), no gene assigned. Rhea http://identifiers.org/rhea/21082.
- L-Homoserine + Succinyl-CoA => CoA + O-Succinyl-L-homoserine in the cytosol. Homoserine O-succinyltransferase (EC 2.3.1.46), no gene assigned. Rhea http://identifiers.org/rhea/22011.
- L-Cysteine + O-Succinyl-L-homoserine => L-Cystathionine + H+ + Succinate in the cytosol. O-succinylhomoserine lyase (L-cysteine) (EC 2.5.1.48), no gene assigned. Rhea http://identifiers.org/rhea/20399.
- L-Cystathionine + H2O => L-Homocysteine + Ammonium + Pyruvate in the cytosol. Cystathionine b-lyase (EC 4.4.1.8), no gene assigned. Rhea http://identifiers.org/rhea/13968.
- L-Methionine Sulfoxide + Reduced thioredoxin => H2O + L-Methionine + Oxidized thioredoxin in the cytosol. L-methionine-S-oxide reductase (EC 1.8.4.13, 1.8.4.14), no gene assigned.